# Valine, leucine and isoleucine biosynthesis - Afipia carboxidovorans OM5 (Mississippi)
KEGG pathway oca00290
Organism: Afipia carboxidovorans OM5 (Mississippi) (Prokaryotes > Bacteria > Alphaproteobacteria > Afipia)
Genes are placed on KEGG's reference pathway by orthology. The organism may not use every step.
Class: Metabolism > Amino acid metabolism

Valine/isoleucine biosynthesis, pyruvate => valine / 2-oxobutanoate => isoleucine (module M00019, complete in this genome)
1) Pyruvate => (S)-2-Acetolactate. (S)-2-Acetolactate + CO2 <=> 2 Pyruvate (R00226, EC 2.2.1.6). Catalysed by acetolactate synthase I/II/III large subunit: ilvB (OCAR_5290); acetolactate synthase I/III small subunit: ilvN (OCAR_5291).
2) (S)-2-Acetolactate <=> 3-Hydroxy-3-methyl-2-oxobutanoic acid (R05071, EC 1.1.1.86). Catalysed by ketol-acid reductoisomerase: ilvC (OCAR_5292).
3) 3-Hydroxy-3-methyl-2-oxobutanoic acid <=> (R)-2,3-Dihydroxy-3-methylbutanoate. (R)-2,3-Dihydroxy-3-methylbutanoate + NADP+ <=> 3-Hydroxy-3-methyl-2-oxobutanoic acid + NADPH + H+ (R04440, EC 1.1.1.86). Catalysed by ketol-acid reductoisomerase: ilvC.
  Alternative to steps 2-3: (S)-2-Acetolactate => (R)-2,3-Dihydroxy-3-methylbutanoate. (R)-2,3-Dihydroxy-3-methylbutanoate + NADP+ <=> (S)-2-Acetolactate + NADPH + H+ (R04439, EC 1.1.1.86). Catalysed by ketol-acid reductoisomerase: ilvC.
4) (R)-2,3-Dihydroxy-3-methylbutanoate => 3-Methyl-2-oxobutanoic acid. (R)-2,3-Dihydroxy-3-methylbutanoate <=> 3-Methyl-2-oxobutanoic acid + H2O (R04441, EC 4.2.1.9). Catalysed by dihydroxy-acid dehydratase: ilvD (OCAR_4462), OCAR_6075, ilvD (OCAR_6278).
5) 3-Methyl-2-oxobutanoic acid => L-Valine. L-Valine + 2-Oxoglutarate <=> 3-Methyl-2-oxobutanoic acid + L-Glutamate (R01214, EC 2.6.1.42). Catalysed by branched-chain amino acid aminotransferase: ilvE (OCAR_7205), OCAR_5218.
6) New starting compound: 2-Oxobutanoate => (S)-2-Aceto-2-hydroxybutanoate. Pyruvate + 2-Oxobutanoate <=> (S)-2-Aceto-2-hydroxybutanoate + CO2 (R08648, EC 2.2.1.6). Catalysed by acetolactate synthase I/II/III large subunit: ilvB; acetolactate synthase I/III small subunit: ilvN.
7) (S)-2-Aceto-2-hydroxybutanoate <=> (R)-3-Hydroxy-3-methyl-2-oxopentanoate (R05069, EC 1.1.1.86). Catalysed by ketol-acid reductoisomerase: ilvC.
8) (R)-3-Hydroxy-3-methyl-2-oxopentanoate <=> (R)-2,3-Dihydroxy-3-methylpentanoate. (R)-2,3-Dihydroxy-3-methylpentanoate + NADP+ <=> (R)-3-Hydroxy-3-methyl-2-oxopentanoate + NADPH + H+ (R05068, EC 1.1.1.86). Catalysed by ketol-acid reductoisomerase: ilvC.
9) (R)-2,3-Dihydroxy-3-methylpentanoate => (S)-3-Methyl-2-oxopentanoic acid. (R)-2,3-Dihydroxy-3-methylpentanoate <=> (S)-3-Methyl-2-oxopentanoic acid + H2O (R05070, EC 4.2.1.9). Catalysed by dihydroxy-acid dehydratase: ilvD, OCAR_6075.
10) (S)-3-Methyl-2-oxopentanoic acid => L-Isoleucine. L-Isoleucine + 2-Oxoglutarate <=> (S)-3-Methyl-2-oxopentanoic acid + L-Glutamate (R02199, EC 2.6.1.42). Catalysed by branched-chain amino acid aminotransferase: ilvE, OCAR_5218.

Leucine biosynthesis, 2-oxoisovalerate => 2-oxoisocaproate (module M00432, complete in this genome)
1) 3-Methyl-2-oxobutanoic acid + Acetyl-CoA => alpha-Isopropylmalate. alpha-Isopropylmalate + CoA <=> Acetyl-CoA + 3-Methyl-2-oxobutanoic acid + H2O (R01213, EC 2.3.3.13). Catalysed by 2-isopropylmalate synthase: leuA (OCAR_5296), OCAR_6516.
2) alpha-Isopropylmalate <=> (2R,3S)-3-Isopropylmalate. alpha-Isopropylmalate <=> 2-Isopropylmaleate + H2O (R03968, EC 4.2.1.33). Catalysed by 3-isopropylmalate/(R)-2-methylmalate dehydratase large subunit: leuC (OCAR_4273); 3-isopropylmalate/(R)-2-methylmalate dehydratase small subunit: leuD (OCAR_4276). Then: (2R,3S)-3-Isopropylmalate <=> 2-Isopropylmaleate + H2O (R04001, EC 4.2.1.33). Catalysed by 3-isopropylmalate/(R)-2-methylmalate dehydratase large subunit: leuC; 3-isopropylmalate/(R)-2-methylmalate dehydratase small subunit: leuD.
3) (2R,3S)-3-Isopropylmalate => 4-Methyl-2-oxopentanoate. (2R,3S)-3-Isopropylmalate + NAD+ <=> (2S)-2-Isopropyl-3-oxosuccinate + NADH + H+ (R04426, EC 1.1.1.85). Catalysed by 3-isopropylmalate dehydrogenase: leuB (OCAR_4283). Then: 4-Methyl-2-oxopentanoate + CO2 <=> (2S)-2-Isopropyl-3-oxosuccinate (R01652). Non-enzymatic.

Isoleucine biosynthesis, pyruvate => 2-oxobutanoate (module M00535, partly present)
1) Pyruvate => (R)-2-Methylmalate. Reaction R07399. No gene is listed for this step.
2) (R)-2-Methylmalate => 2-Methylmaleate. (R)-2-Methylmalate <=> 2-Methylmaleate + H2O (R03896, EC 4.2.1.35). Catalysed by 3-isopropylmalate/(R)-2-methylmalate dehydratase large subunit: leuC; 3-isopropylmalate/(R)-2-methylmalate dehydratase small subunit: leuD.
3) 2-Methylmaleate => D-erythro-3-Methylmalate. 2-Methylmaleate + H2O <=> D-erythro-3-Methylmalate (R03898, EC 4.2.1.35). Catalysed by 3-isopropylmalate/(R)-2-methylmalate dehydratase large subunit: leuC; 3-isopropylmalate/(R)-2-methylmalate dehydratase small subunit: leuD.
4) D-erythro-3-Methylmalate => 2-Oxobutanoate. 2-Oxobutanoate + CO2 + NADH + H+ <=> D-erythro-3-Methylmalate + NAD+ (R00994, EC 1.1.1.85). Catalysed by 3-isopropylmalate dehydrogenase: leuB.

Further reactions
  L-Threonine => 2-Oxobutanoate. L-Threonine <=> 2-Oxobutanoate + Ammonia (R00996, EC 4.3.1.19). Catalysed by threonine dehydratase: OCAR_5347.
  L-Leucine <=> 4-Methyl-2-oxopentanoate. L-Leucine + 2-Oxoglutarate <=> 4-Methyl-2-oxopentanoate + L-Glutamate (R01090, EC 2.6.1.42). Catalysed by branched-chain amino acid aminotransferase: ilvE, OCAR_5218.

Modules complete in this genome
  Valine/isoleucine biosynthesis, pyruvate => valine / 2-oxobutanoate => isoleucine (M00019)
  Isoleucine biosynthesis, threonine => 2-oxobutanoate => isoleucine (M00570)
  Leucine biosynthesis, 2-oxoisovalerate => 2-oxoisocaproate (M00432)
